Ascorbate and aldarate metabolism in Klebsiella pneumoniae subsp. pneumoniae MGH 78578
Subsystem of Klebsiella (TobyL98/RP2_gutFBA), a genome-scale metabolic model of Klebsiella pneumoniae subsp. pneumoniae MGH 78578. It holds 7 reactions and 7 genes.

1. L-ascorbate 6-phosphate lactonase, EC 3.1.1, 3.1.1.-
   H2O + L-ascorbate-6-phosphate -> H+ + 3-keto-L-gulonate-6-phosphate  (cytosol)
   Genes: 272620.3.peg.4599

2. 2,5-diketo-D-gluconate reductase
   H+ + NADPH + 2,5-diketo-D-gluconate -> NADP+ + 2-Dehydro-L-gulonate  (cytosol)
   Genes: 272620.3.peg.219 and 272620.3.peg.3436

3. galactarate dehydratase, EC 4.2.1.42
   D-Galactarate -> H2O + 5-Dehydro-4-deoxy-D-glucarate  (cytosol)
   Genes: 272620.3.peg.3584

4. 5-dehydro-4-deoxyglucarate aldolase, EC 4.1.2.20
   5-Dehydro-4-deoxy-D-glucarate -> pyruvate + 2-Hydroxy-3-oxopropanoate  (cytosol)
   Genes: 272620.3.peg.3582

5. 2-dehydro-3-deoxyglucarate aldolase (EC 4.1.2.20)
   pyruvate + 2-Hydroxy-3-oxopropanoate <-> 2-Dehydro-3-deoxy-D-glucarate  (cytosol)
   Genes: 272620.3.peg.3582

6. glucarate dehydratase, EC 4.2.1.40
   D-glucarate(2-) -> H2O + 5-Dehydro-4-deoxy-D-glucarate  (cytosol)
   Genes: 272620.3.peg.3128 and 272620.3.peg.3129

7. D-glucarate hydro-lyase
   D-glucarate(2-) -> H2O + 2-Dehydro-3-deoxy-D-glucarate  (cytosol)
   Genes: 272620.3.peg.3128 and 272620.3.peg.3129

Genes: 272620.3.peg.3582, 272620.3.peg.4599, 272620.3.peg.219, 272620.3.peg.3436, 272620.3.peg.3584, 272620.3.peg.3128, 272620.3.peg.3129